Cardiolipin Biosynthesis CL(16:0/22:5(4Z,7Z,10Z,13Z,16Z)/20:3(11Z,14Z,17Z)/20:5(5Z,8Z,11Z,14Z,17Z)) (SMP0207929)

Organism: Homo sapiens
Category: Metabolic

Description
Cardiolipin (CL) is an important component of the inner mitochondrial membrane where it constitutes about 20% of the total lipid composition. It is essential for the optimal function of numerous enzymes that are involved in mitochondrial energy metabolism (Wikipedia). Cardiolipin biosynthesis occurs mainly in the mitochondria, but there also exists an alternative synthesis route for CDP-diacylglycerol that takes place in the endoplasmic reticulum. This second route may supplement this pathway. All membrane-localized enzymes are coloured dark green in the image. First, dihydroxyacetone phosphate (or glycerone phosphate) from glycolysis is used by the cytosolic enzyme glycerol-3-phosphate dehydrogenase [NAD(+)] to synthesize sn-glycerol 3-phosphate. Second, the mitochondrial outer membrane enzyme glycerol-3-phosphate acyltransferase esterifies an acyl-group to the sn-1 position of sn-glycerol 3-phosphate to form 1-acyl-sn-glycerol 3-phosphate (lysophosphatidic acid or LPA). Third, the enzyme 1-acyl-sn-glycerol-3-phosphate acyltransferase converts LPA into phosphatidic acid (PA or 1,2-diacyl-sn-glycerol 3-phosphate) by esterifying an acyl-group to the sn-2 position of the glycerol backbone. PA is then transferred to the inner mitochondrial membrane to continue cardiolipin synthesis. Fourth, magnesium-dependent phosphatidate cytidylyltransferase catalyzes the conversion of PA into CDP-diacylglycerol. Fifth, CDP-diacylglycerol--glycerol-3-phosphate 3-phosphatidyltransferase synthesizes phosphatidylglycerophosphate (PGP). Sixth, phosphatidylglycerophosphatase and protein-tyrosine phosphatase dephosphorylates PGP to form phosphatidylglycerol (PG). Last, cardiolipin synthase catalyzes the synthesis of cardiolipin by transferring a phosphatidyl group from a second CDP-diacylglycerol to PG. It requires a divalent metal cation cofactor.

Reactions among these elements
1. Dihydroxyacetone phosphate + NADH => Glycerol 3-phosphate + NAD; catalysed by Glycerol-3-phosphate dehydrogenase [NAD(+)], cytoplasmic (GPD1)
2. LysoPA(16:0/0:0) + Osbondoyl-CoA => PA(16:0/22:5(4Z,7Z,10Z,13Z,16Z)) + Coenzyme A; catalysed by 1-Acyl-sn-glycerol-3-phosphate acyltransferase epsilon (AGPAT5)
3. Cytidine triphosphate + PA(16:0/22:5(4Z,7Z,10Z,13Z,16Z)) => Pyrophosphate + CDP-DG(16:0/22:5(4Z,7Z,10Z,13Z,16Z)); catalysed by Phosphatidate cytidylyltransferase 2 (CDS2)
4. CDP-DG(16:0/22:5(4Z,7Z,10Z,13Z,16Z)) + Glycerol 3-phosphate => PGP(16:0/22:5(4Z,7Z,10Z,13Z,16Z)) + Cytidine monophosphate; catalysed by CDP-diacylglycerol--glycerol-3-phosphate 3-phosphatidyltransferase, mitochondrial (PGS1)

Proteins
Glycerol-3-phosphate dehydrogenase [NAD(+)], cytoplasmic (GPD1, P21695); 1-Acyl-sn-glycerol-3-phosphate acyltransferase epsilon (AGPAT5, Q9NUQ2); Phosphatidate cytidylyltransferase 2 (CDS2, O95674); CDP-diacylglycerol--glycerol-3-phosphate 3-phosphatidyltransferase, mitochondrial (PGS1, Q32NB8); Phosphatidylglycerophosphatase and protein-tyrosine phosphatase 1 (PTPMT1, Q8WUK0); Cardiolipin synthase (CRLS1, Q9UJA2); Glycerol-3-phosphate acyltransferase

Genes in the diagram
GPAM

Metabolites
CDP-DG(16:0/22:5(4Z,7Z,10Z,13Z,16Z)); Coenzyme A; Cytidine monophosphate; Cytidine triphosphate; Dihydroxyacetone phosphate; Glycerol 3-phosphate; Hydrogen Ion; LysoPA(16:0/0:0); NAD; NADH; Osbondoyl-CoA; PA(16:0/22:5(4Z,7Z,10Z,13Z,16Z)); PG(16:0/16:0); PGP(16:0/22:5(4Z,7Z,10Z,13Z,16Z)); Phosphate; Pyrophosphate; Water

References
PMID 16678169, PMID 21173190, PMID 22409430, PMID 16460752, PMID 24549054, PMID 7772607, PMID 14702039, PMID 17974005